Glycolysis/gluconeogenesis in Escherichia coli p0305293 1
Subsystem of AGORA2 Escherichia coli p0305293 1, a genome-scale metabolic model of Escherichia coli p0305293 1, version 2.01. It holds 33 reactions and 41 genes.

- Water + Salicin 6-phosphate -> 2-(Hydroxymethyl)phenol + D-Glucose 6-phosphate in the cytosol. 6-phospho-beta-glucosidase (EC 3.2.1.86), encoded by ECP03052931_RS22835 or ECP03052931_RS17075 or ECP03052931_RS09515.
- D-Glucose 6-phosphate <-> beta-D-glucose 6-phosphate in the cytosol. alpha-D-Glucose 6-phosphate ketol-isomerase (EC 5.3.1.9), encoded by ECP03052931_RS24385.
- beta-D-glucose 6-phosphate <-> D-Fructose 6-phosphate in the cytosol. beta-D-Glucose 6-phosphate ketol-isomerase (EC 5.3.1.9), encoded by ECP03052931_RS24385.
- ATP + D-Fructose 6-phosphate -> ADP + D-Fructose 1,6-bisphosphate + proton in the cytosol. Phosphofructokinase (EC 2.7.1.11), encoded by 1116089.3.2167_23.peg or 1116089.3.4784_22.peg.
- D-Fructose 1,6-bisphosphate <-> Dihydroxyacetone phosphate + Glyceraldehyde 3-phosphate in the cytosol. Fructose-Bisphosphate Aldolase (EC 4.1.2.13), encoded by 1116089.3.2616_4.peg or 1116089.3.3437_5.peg.
- Dihydroxyacetone phosphate <-> Glyceraldehyde 3-phosphate in the cytosol. Triose-Phosphate Isomerase (EC 5.3.1.1), encoded by 1116089.3.4788_45.peg.
- Glyceraldehyde 3-phosphate + Nicotinamide adenine dinucleotide + hydrogenphosphate <-> 3-Phospho-D-glyceroyl phosphate + proton + Nicotinamide adenine dinucleotide - reduced in the cytosol. Glyceraldehyde-3-Phosphate Dehydrogenase (EC 1.2.1.12, 1.2.1.59), encoded by 1116089.3.1780_11.peg.
- 3-Phospho-D-glyceroyl phosphate + Water -> 3-Phospho-D-glycerate + proton + hydrogenphosphate in the cytosol. Acylphosphatase (EC 3.6.1.7), encoded by ECP03052931_RS05985.
- 3-Phospho-D-glycerate + ATP <-> 3-Phospho-D-glyceroyl phosphate + ADP in the cytosol. Phosphoglycerate Kinase (EC 2.7.2.3), encoded by 1116089.3.3438_30.peg.
- D-Glycerate 2-phosphate <-> 3-Phospho-D-glycerate in the cytosol. Phosphoglycerate Mutase (EC 5.4.2.1, 5.4.2.11, 5.4.2.12), encoded by 1116089.3.165_33.peg or 1116089.3.911_33.peg.
- D-Fructose 1,6-bisphosphate + Water -> D-Fructose 6-phosphate + hydrogenphosphate in the cytosol. Fructose-Bisphosphatase (EC 3.1.3.11), encoded by 1116089.3.3447_10.peg or 1116089.3.4794_10.peg or 1116089.3.5228_8.peg.
- D-Glucose 6-phosphate <-> D-Fructose 6-phosphate in the cytosol. Glucose-6-Phosphate Isomerase (EC 5.3.1.9), encoded by 1116089.3.4865_27.peg.
- beta D-Glucose 1-phosphate <-> beta-D-glucose 6-phosphate in the cytosol. phosphoglucomutase (EC 5.4.2.2), encoded by ECP03052931_RS08540.
- D-Glucose 1-phosphate <-> D-Glucose 6-phosphate in the cytosol. Phosphoglucomutase (EC 5.4.2.2, 5.4.2.5, 5.4.2.8), encoded by ECP03052931_RS04210.
- Water + Salicin 6-phosphate -> 2-(Hydroxymethyl)phenol + beta-D-glucose 6-phosphate in the cytosol. Salicin 6 phosphate glucohydrolase (EC 3.2.1.86), encoded by ECP03052931_RS15935 or (ECP03052931_RS09515 or ECP03052931_RS22835 or ECP03052931_RS17075).
- Arbutin 6-phosphate + Water -> D-Glucose 6-phosphate + Hydroquinone in the cytosol. Arbutin 6-phosphate glucohydrolase (EC 3.2.1.86), encoded by ECP03052931_RS09515 or ECP03052931_RS17075 or ECP03052931_RS22835.
- Arbutin 6-phosphate + Water -> beta-D-glucose 6-phosphate + Hydroquinone in the cytosol. Arbutin 6-phosphate glucohydrolase (EC 3.2.1.86), encoded by ECP03052931_RS15935 or (ECP03052931_RS22835 or ECP03052931_RS17075 or ECP03052931_RS09515).
- Acetate + ATP + Coenzyme A -> Acetyl-CoA + AMP + Diphosphate in the cytosol. Acetyl Coenzyme A Synthetase (EC 6.2.1.1), encoded by ECP03052931_RS24630.
- S-Acetyldihydrolipoamide + Coenzyme A <-> Acetyl-CoA + dihydrolipoamide in the cytosol. pyruvate dehydrogenase (dihydrolipoamide) reversible (EC 2.3.1.12), encoded by ECP03052931_RS01420.
- dihydrolipoamide + Nicotinamide adenine dinucleotide -> proton + lipoamide + Nicotinamide adenine dinucleotide - reduced in the cytosol. pyruvate dehydrogenase (dihydrolipoamide dehydrogenase) (EC 1.8.1.4), encoded by ECP03052931_RS01425 or ECP03052931_RS01425 or ECP03052931_RS02370.
- Ethanol + Nicotinamide adenine dinucleotide <-> Acetaldehyde + proton + Nicotinamide adenine dinucleotide - reduced in the cytosol. alcohol dehydrogenase (ethanol) (EC 1.1.1.1, 1.1.1.71), encoded by ECP03052931_RS26395 or ECP03052931_RS02500 or ECP03052931_RS09220 or ECP03052931_RS07635 or ECP03052931_RS22070.
- 6-Phospho-beta-D-glucosyl-(1,4)-D-glucose + Water -> D-Glucose 6-phosphate + D-glucose in the cytosol. 6-phospho-beta-glucosidase (EC 3.2.1.86), encoded by ECP03052931_RS17075 or ECP03052931_RS22835 or ECP03052931_RS09515.
- beta D-glucose <-> D-glucose in the cytosol. aldose 1-epimerase (glucose), reversible (EC 5.1.3.3), encoded by ECP03052931_RS04560.
- ATP + D-glucose -> ADP + D-Glucose 6-phosphate + proton in the cytosol. Hexokinase (D-Glucose:ATP) (EC 2.7.1.1, 2.7.1.2), encoded by ECP03052931_RS14440.
- D-Glycerate 2-phosphate <-> Water + Phosphoenolpyruvate in the cytosol. Enolase (EC 4.2.1.11), encoded by 1116089.3.3275_3.peg.
- ADP + proton + Phosphoenolpyruvate -> ATP + Pyruvate in the cytosol. Pyruvate Kinase (EC 2.7.1.40), encoded by 1116089.3.2117_36.peg or 1116089.3.2312_36.peg.
- L-lactate + Nicotinamide adenine dinucleotide <-> proton + Nicotinamide adenine dinucleotide - reduced + Pyruvate in the cytosol. L-Lactate Dehydrogenase (EC 1.1.1.27), encoded by ECP03052931_RS22180.
- ATP + Water + Pyruvate -> AMP + 2 proton + Phosphoenolpyruvate + hydrogenphosphate in the cytosol. phosphoenolpyruvate synthase (EC 2.7.9.2), encoded by ECP03052931_RS10675.
- ATP + D-Fructose 1-phosphate -> ADP + D-Fructose 1,6-bisphosphate + proton in the cytosol. fructose-1-phosphate kinase (EC 2.7.1.56), encoded by ECP03052931_RS13405 and unknown gene.
- D-Glucose 1-phosphate + Water -> D-glucose + hydrogenphosphate in the cytosol. Glucose-1-phosphatase, irreversible, encoded by ECP03052931_RS06160.
- ATP + D-Glucose 1-phosphate + proton -> ADP alpha-D-glucoside(2-) + Diphosphate in the cytosol. glucose-1-phosphate adenylyltransferase (EC 2.7.7.27), encoded by unknown gene and ECP03052931_RS21075.
- ATP + beta D-glucose -> ADP + beta-D-glucose 6-phosphate + proton in the cytosol. ATPD-glucose 6-phosphotransferase (EC 2.7.1.1), encoded by ECP03052931_RS14440.
- ATP + D-Tagatose 6-phosphate -> ADP + proton + D-Tagatose 1,6-biphosphate in the cytosol. Phosphofructokinase (EC 2.7.1.11), encoded by (ECP03052931_RS13405 and unknown gene) or ECP03052931_RS23965.

Genes: ECP03052931_RS22835, ECP03052931_RS17075, ECP03052931_RS09515, ECP03052931_RS15935, ECP03052931_RS24630, ECP03052931_RS05985, ECP03052931_RS26395, ECP03052931_RS02500, ECP03052931_RS09220, ECP03052931_RS07635, ECP03052931_RS22070, 1116089.3.3275_3.peg, 1116089.3.2616_4.peg, 1116089.3.3437_5.peg, 1116089.3.3447_10.peg, 1116089.3.4794_10.peg, 1116089.3.5228_8.peg, ECP03052931_RS13405, ECP03052931_RS06160, ECP03052931_RS24385, ECP03052931_RS04560, 1116089.3.1780_11.peg, ECP03052931_RS21075, ECP03052931_RS14440, ECP03052931_RS22180, ECP03052931_RS01420, ECP03052931_RS01425, ECP03052931_RS02370, 1116089.3.2167_23.peg, 1116089.3.4784_22.peg, ECP03052931_RS23965, 1116089.3.4865_27.peg, 1116089.3.3438_30.peg, 1116089.3.165_33.peg, 1116089.3.911_33.peg, ECP03052931_RS04210, ECP03052931_RS08540, ECP03052931_RS10675, 1116089.3.2117_36.peg, 1116089.3.2312_36.peg, 1116089.3.4788_45.peg